Mycolic acid biosynthesis - Campylobacter jejuni subsp. jejuni 00-2425
KEGG pathway cjei00074
Organism: Campylobacter jejuni subsp. jejuni 00-2425 (Prokaryotes > Bacteria > Campylobacterota > Campylobacter)
Derived from the reference map by orthology, which does not show that the pathway is active here.
Class: Metabolism > Lipid metabolism

Reactions
- Malonyl-CoA + Acyl-carrier protein => Malonyl-[acyl-carrier protein]. Malonyl-CoA + Acyl-carrier protein <=> CoA + Malonyl-[acyl-carrier protein] (R01626, EC 2.3.1.39). Catalysed by [acyl-carrier-protein] S-malonyltransferase: N135_00116.
- Apo-[acyl-carrier protein] => Acyl-carrier protein. CoA + Apo-[acyl-carrier protein] <=> Adenosine 3',5'-bisphosphate + Acyl-carrier protein (R01625, EC 2.7.8.7). Catalysed by holo-[acyl-carrier protein] synthase: N135_01498.

Other genes on the map
- N135_00489: acyl carrier protein [K02078]
- N135_01392: acyl carrier protein [K02078]
